One subsystem of AGORA2 Staphylococcus aureus M0171, a genome-scale metabolic model of Staphylococcus aureus M0171, version 2.01: 4 reactions and 3 genes.

reaction | equation | compartment | EC | gene rule | PMID
Aminobutyraldehyde Dehydrogenase | 4-Aminobutanal + Water + Nicotinamide adenine dinucleotide -> 4-Aminobutanoate + 2 proton + Nicotinamide adenine dinucleotide - reduced | cytosol | 1.2.1.-, 1.2.1.19, 1.2.1.3 | B953_RS16800 or B953_RS17685 | -
4-Aminobutyraldehyde:nad[c]+ oxidoreductase | 4-Aminobutanal + Water + Nicotinamide adenine dinucleotide phosphate <-> 4-Aminobutanoate + 2 proton + Nicotinamide adenine dinucleotide phosphate - reduced | cytosol | 1.2.1.3 | B953_RS17685 or B953_RS16800 | -
Aspartate 1-Decarboxylase | L-aspartate + proton -> beta-alanine + Carbon dioxide | cytosol | 4.1.1.11, 4.1.1.15 | 1224920.3.456.peg | -
Beta-Aminopropion Aldehyde:NAD+ Oxidoreductase | beta-Aminopropion aldehyde + Water + Nicotinamide adenine dinucleotide -> beta-alanine + 2 proton + Nicotinamide adenine dinucleotide - reduced | cytosol | - | B953_RS17685 or B953_RS16800 | -

Subsystem: Beta-alanine metabolism